One subsystem of 100_or_mb1_mdr_rdr_dp_mb2_lib_bz_fix (JorgeAEP/JorgeEspejel_MasterThesis), a genome-scale metabolic model of an organism or community that the file does not name: 5 reactions and 4 genes.
The model file names no subsystems; reactions are grouped by the subsystem or pathway that their identifiers have in BiGG, VMH, KEGG or MetaCyc, so a group may be only a fragment of its pathway.

reaction | equation | compartment | EC | gene rule | PMID
Acyl-CoA dehydrogenase (butanoyl-CoA) | Crotonoyl-CoA + H+ + NADH => Butanoyl-CoA + NAD+ | cytosol | 1.3.1.44, 1.3.1.9, 1.3.99.2 | DNMBOK_01550 or DNMBOK_04221 or DNMBOK_05112 | -
Acyl-CoA dehydrogenase (hexanoyl-CoA) | H+ + Trans-Hex-2-enoyl-CoA + NADH <=> Hexanoyl-CoA (n-C6:0CoA) + NAD+ | cytosol | 1.3.1.44 | DNMBOK_05112 | -
Acyl-CoA dehydrogenase (octanoyl-CoA) | NAD+ + Octanoyl-CoA (n-C8:0CoA) <=> H+ + NADH + Trans-Oct-2-enoyl-CoA | cytosol | 1.3.99.3 | DNMBOK_05112 | -
Acyl-CoA dehydrogenase (tetradecanoyl-CoA) | NAD+ + Tetradecanoyl-CoA (n-C14:0CoA) <=> H+ + NADH + Trans-Tetradec-2-enoyl-CoA | cytosol | 1.3.99.3 | DNMBOK_05112 | -
HBCH | (S)-3-Hydroxybutanoyl-CoA + 4 H+ => Crotonyl-CoA + H2O | cytosol | - | DNMBOK_00444 | -

Subsystem: Fatty Acid Degradation